One subsystem of Lactobacillus brevis strain CRL 2013 (Tjmoutinho/Lactobacillus), a genome-scale metabolic model of Levilactobacillus brevis: 3 reactions and 6 genes.
The model file names no subsystems; reactions are grouped by the subsystem or pathway that their identifiers have in BiGG, VMH, KEGG or MetaCyc, so a group may be only a fragment of its pathway.

1. 4-hydroxy-5-phenyltetrahydro-1,3-oxazin-2-one:NAD+ oxidoreductase, EC 1.1.1.1
   NAD + 4-Hydroxy-5-phenyltetrahydro-1,3-oxazin-2-one <=> NADH + H+ + 5-Phenyl-1,3-oxazinane-2,4-dione  (cytosol)
   Genes: 1580__SBML_DOTtSBML_DOT__peg_._1024 or 1580__SBML_DOTtSBML_DOT__peg_._1172 or 1580__SBML_DOTtSBML_DOT__peg_._1388 or 1580__SBML_DOTtSBML_DOT__peg_._1540 or 1580__SBML_DOTtSBML_DOT__peg_._163 or 1580__SBML_DOTtSBML_DOT__peg_._316

2. alcophosphamide:NAD+ oxidoreductase, EC 1.1.1.1
   NADH + H+ + Aldophosphamide <=> NAD + Alcophosphamide  (cytosol)
   Genes: 1580__SBML_DOTtSBML_DOT__peg_._1024 or 1580__SBML_DOTtSBML_DOT__peg_._1172 or 1580__SBML_DOTtSBML_DOT__peg_._1388 or 1580__SBML_DOTtSBML_DOT__peg_._1540 or 1580__SBML_DOTtSBML_DOT__peg_._163 or 1580__SBML_DOTtSBML_DOT__peg_._316

3. 2-phenyl-1,3-propanediol monocarbamate:NAD+ oxidoreductase, EC 1.1.1.1
   NAD + 2-Phenyl-1,3-propanediol monocarbamate <=> NADH + H+ + 3-Carbamoyl-2-phenylpropionaldehyde  (cytosol)
   Genes: 1580__SBML_DOTtSBML_DOT__peg_._1024 or 1580__SBML_DOTtSBML_DOT__peg_._1172 or 1580__SBML_DOTtSBML_DOT__peg_._1388 or 1580__SBML_DOTtSBML_DOT__peg_._1540 or 1580__SBML_DOTtSBML_DOT__peg_._163 or 1580__SBML_DOTtSBML_DOT__peg_._316

Genes: 1580__SBML_DOTtSBML_DOT__peg_._1024, 1580__SBML_DOTtSBML_DOT__peg_._1172, 1580__SBML_DOTtSBML_DOT__peg_._1388, 1580__SBML_DOTtSBML_DOT__peg_._1540, 1580__SBML_DOTtSBML_DOT__peg_._163, 1580__SBML_DOTtSBML_DOT__peg_._316

Subsystem: Drug metabolism - cytochrome P450